One subsystem of 38323.36 (emmamglass/PATHGENN), a genome-scale metabolic model of Bartonella henselae: 10 reactions and 11 genes.
The model file names no subsystems; reactions are grouped by the subsystem or pathway that their identifiers have in BiGG, VMH, KEGG or MetaCyc, so a group may be only a fragment of its pathway.
Identifiers like hgn:E6W36_08880 are KEGG genes, often of other species, which seem to stand in for this genome's matching genes.

- 2-Oxosuccinamate + H2O <-> NH3 + Oxaloacetate in the cytosol. 2-Oxosuccinamate amidohydrolase (EC 3.5.1.-, 3.5.1.3), encoded by hgn:E6W36_08880.
- 2-Oxoglutarate + L-Aspartate <-> L-Glutamate + Oxaloacetate in the cytosol. 2-oxoglutarate-glutamate aminotransferase (EC 2.6.1.1), encoded by bhe:BH11640.
- L-Glutamate + ATP + NH3 -> L-Glutamine + ADP + Phosphate + H+ in the cytosol. Glutamate-Ammonia Ligase (EC 6.3.1.2), encoded by bhe:BH03890 or bhe:BH10160.
- H2O + L-Glutamine -> NH3 + L-Glutamate in the cytosol. GLUN (EC 3.5.1.2, 3.5.1.38, 6.3.5.4), encoded by bhe:BH11590 or haxi:HAALTHF_04080n or bhe:BH11620.
- L-Glutamine + D-fructose-6-phosphate <-> L-Glutamate + D-Glucosamine phosphate in the cytosol. Glucosamine--Fructose-6-Phosphate Aminotransferase (Isomerizing) (EC 2.6.1.16), encoded by bhe:BH09920.
- H2O + NAD + L-Glutamate <-> NADH + NH3 + 2-Oxoglutarate + H+ in the cytosol. L-Glutamate:NAD+ oxidoreductase (deaminating) (EC 1.4.1.2, 1.4.1.3, 1.4.1.4), encoded by bhe:BH16060.
- 2-Oxoglutaramate + H2O <-> NH3 + 2-Oxoglutarate in the cytosol. 2-Oxoglutaramate amidohydrolase (EC 3.5.1.-, 3.5.1.111, 3.5.1.3), encoded by hgn:E6W36_08880.
- L-Aspartate + Citrulline + ATP -> L-Argininosuccinate + PPi + AMP + 2 H+ in the cytosol. ARGSS (EC 6.3.4.5), encoded by bvn:BVwin_00210.
- L-Asparagine + H2O -> NH3 + L-Aspartate in the cytosol. ASNN (EC 3.5.1.1, 3.5.1.38), encoded by bhe:BH02060.
- ATP + NH3 + L-Aspartate -> PPi + AMP + 2 H+ + L-Asparagine in the cytosol. L-Aspartate:ammonia ligase (AMP-forming) (EC 6.3.1.1, 6.3.5.4), no gene assigned.

Subsystem: Alanine, aspartate and glutamate metabolism